filtered-Reactions.tbl (DriesClose/Validation-PaRMMoSaHN): arsenate detoxification I
Organism: an organism or community that the file does not name
3 reactions and 26 genes.

1. ATP phosphohydrolase (protein-secreting) (rxn00062_c0), EC 7.1.2.2, 3.6.3.14
   H2O + ATP -> Phosphate + H+ + ADP  (cytosol)
   Genes: (EGBHEG_24755 and EGBHEG_24765) or EGBHEG_01710 or EGBHEG_01930 or EGBHEG_05205 or EGBHEG_05210 or EGBHEG_07350 or EGBHEG_15060 or EGBHEG_15105 or EGBHEG_18725 or EGBHEG_19315

2. phosphate-transporting ATPase (rxn05145_c0), EC 3.6.3.27, 3.A.1.7.-, 7.3.2.1
   H2O [cytosol] + ATP [cytosol] + Phosphate [extracellular space] -> 2 Phosphate [cytosol] + H+ [cytosol] + ADP [cytosol]
   Genes: EGBHEG_03140 or EGBHEG_07345 or EGBHEG_10440 or EGBHEG_17855 or EGBHEG_19315 or EGBHEG_25930

3. ATP phosphohydrolase (ferric-ion-transporting) (rxn05195_c0), EC 3.6.3.30, 7.2.2.e
   H2O [cytosol] + ATP [cytosol] + fe3 [extracellular space] -> Phosphate [cytosol] + H+ [cytosol] + ADP [cytosol] + fe3 [cytosol]
   Genes: EGBHEG_01105 or EGBHEG_02485 or EGBHEG_02510 or EGBHEG_03140 or EGBHEG_03425 or EGBHEG_05210 or EGBHEG_07090 or EGBHEG_10440 or EGBHEG_13055 or EGBHEG_13065 or EGBHEG_13335 or EGBHEG_15060 or EGBHEG_16675 or EGBHEG_17855 or EGBHEG_18725 or EGBHEG_25220

Genes: EGBHEG_24755, EGBHEG_24765, EGBHEG_01710, EGBHEG_01930, EGBHEG_05205, EGBHEG_05210, EGBHEG_07350, EGBHEG_15060, EGBHEG_15105, EGBHEG_18725, EGBHEG_19315, EGBHEG_03140, EGBHEG_07345, EGBHEG_10440, EGBHEG_17855, EGBHEG_25930, EGBHEG_01105, EGBHEG_02485, EGBHEG_02510, EGBHEG_03425, EGBHEG_07090, EGBHEG_13055, EGBHEG_13065, EGBHEG_13335, EGBHEG_16675, EGBHEG_25220